One subsystem of AGORA2 Streptococcus agalactiae FSL S3 001, a genome-scale metabolic model of Streptococcus agalactiae FSL S3 001, version 2.01: 4 reactions and 4 genes.

reaction | equation | compartment | EC | gene rule | PMID
Glyoxylate Oxidase | glyoxylate + Water + Nicotinamide adenine dinucleotide -> 2 proton + Nicotinamide adenine dinucleotide - reduced + oxalate(2-) | cytosol | - | WP_000323650.1 | -
Glycolate dehydrogenase (NAD) | glyoxylate + proton + Nicotinamide adenine dinucleotide - reduced -> glycolate + Nicotinamide adenine dinucleotide | cytosol | 1.1.1.26 | (SAG0047_RS114620 and SAG0047_RS114620) or SAG0047_RS114620 | -
Glycolate Dehydrogenase (NADP) | glyoxylate + proton + Nicotinamide adenine dinucleotide phosphate - reduced -> glycolate + Nicotinamide adenine dinucleotide phosphate | cytosol | 1.1.1.79 | SAG0047_RS114620 and SAG0047_RS114620 | -
hydroxypyruvate isomerase | 3-hydroxypyruvate <-> 2-Hydroxy-3-oxopropanoate | cytosol | 5.3.1.22 | WP_000686152.1 or lacA | -

Subsystem: Glyoxylate and dicarboxylate metabolism